Aminobenzoate degradation - Enterococcus faecium Aus0004
KEGG pathway efc00627
Organism: Enterococcus faecium Aus0004 (Prokaryotes > Bacteria > Bacilli > Enterococcus)
Genes are placed on KEGG's reference pathway by orthology. The organism may not use every step.
Class: Metabolism > Xenobiotics biodegradation and metabolism

## Reactions
* Benzoyl phosphate => Benzoate. Benzoyl phosphate + H2O <=> Benzoate + Orthophosphate (R01421, EC 3.6.1.7). Catalysed by acylphosphatase: acyP (EFAU004_01940).
* Benzamide => Benzoate. Benzamide + H2O <=> Benzoate + Ammonia (R05590, EC 3.5.1.4). Catalysed by amidase: EFAU004_00894.
* Gallate => 1,2,3-Trihydroxybenzene. Gallate <=> 1,2,3-Trihydroxybenzene + CO2 (R03247, EC 4.1.1.59). Catalysed by gallate decarboxylase subunit C: EFAU004_00422; gallate decarboxylase subunit B: EFAU004_00421; gallate decarboxylase subunit D: EFAU004_00420.
